Alternate Carbon Metabolism in Escherichia coli str. K-12 substr. MG1655
Subsystem of ecModel of iML1515 (HanhanXioyoge/ECOMAP), a genome-scale metabolic model of Escherichia coli str. K-12 substr. MG1655. It holds 9 reactions and 2 genes.
The model file names no subsystems; reactions are grouped by the subsystem or pathway that their identifiers have in BiGG, VMH, KEGG or MetaCyc, so a group may be only a fragment of its pathway.

reaction | equation | compartment | EC | gene rule | PMID
Hexokinase (D-mannose:ATP) | ATP + D-Mannose -> H+ + ADP + D-Mannose 6-phosphate | cytosol | 2.7.1.1, 2.7.1.7 | - | -
Aldehyde dehydrogenase (butanal, NAD) | Butanal C4H8O + NAD+ + H2O -> 2 H+ + Butyrate (n-C4:0) + NADH | cytosol | - | - | -
Glucuronate 1-phosphate phosphatase (periplasm) | H2O + D-Glucuronate 1-phosphate -> D-Glucuronate + Phosphate | periplasm | - | - | -
N-acetyl-D-galactosamine 1-phosphatase (periplasm) | H2O + N-Acetyl-D-galactosamine 1-phosphate -> N-Acetyl-D-galactosamine + Phosphate | periplasm | 3.1.3.10 | - | -
Ribose 1-phosphokinase | Alpha-D-Ribose 1-phosphate + ATP -> H+ + D-Ribose 1,5-bisphosphate + ADP | cytosol | - | - | -
N-acetyl-D-glucosamine 1-phosphatase (periplasm) | H2O + N-Acetyl-D-glucosamine 1-phosphate -> N-Acetyl-D-glucosamine + Phosphate | periplasm | 3.1.3.10 | - | -
2-hydroxycyclohepta-1,4,6-triene-1-carboxyl-CoA thioesterase | 2-hydroxycyclohepta-1,4,6-triene-1-carboxyl-CoA + H2O -> 2-hydroxycyclohepta-1,4,6-triene-1-carboxylate + CoA | cytosol | - | paaY | -
Myo-Inositol:oxygen oxidoreductase | O2 + Myo-Inositol -> H+ + D-Glucuronate + H2O | cytosol | 1.13.99.1 | yhiJ | -
Myo-Inositol:oxygen oxidoreductase (reversible) | H+ + D-Glucuronate + H2O -> O2 + Myo-Inositol | cytosol | 1.13.99.1 | yhiJ | -